UMP biosynthesis I in an organism or community that the file does not name
Subsystem of GCA_001314995.1 (dienerlab/2026_strain_course), a genome-scale metabolic model of an organism or community that the file does not name. It holds 8 reactions and 6 genes.

1. hydrogen-carbonate:L-glutamine amido-ligase (ADP-forming, carbamate-phosphorylating) (rxn00414_c0), EC 6.3.5.5
   H2O + 2 ATP + L-Glutamine + H2CO3 -> 2 H+ + 2 ADP + Phosphate + L-Glutamate + Carbamoylphosphate  (cytosol)
   Genes: (CP012938_1_1171 or CP012938_1_3909) and CP012938_1_1172

2. Carbamoyl-phosphate:L-aspartate carbamoyltransferase (rxn01018_c0), EC 2.1.3.2
   Carbamoylphosphate + L-Aspartate <-> H+ + Phosphate + N-Carbamoyl-L-aspartate  (cytosol)
   Genes: CP012938_1_889

3. (S)-Dihydroorotate amidohydrolase (rxn01465_c0), EC 3.5.2.3
   H2O + S-Dihydroorotate <-> H+ + N-Carbamoyl-L-aspartate  (cytosol)

4. rxn07456 (rxn07456_c0), EC 6.3.5.5
   2 ATP + H2CO3 + NH3 -> 2 H+ + 2 ADP + Phosphate + Carbamoylphosphate  (cytosol)
   Genes: (CP012938_1_1171 or CP012938_1_3909) and CP012938_1_1172

5. (S)-dihydroorotate:quinone oxidoreductase (rxn08335_c0), EC 1.3.98.1
   S-Dihydroorotate + Ubiquinone-8 -> Orotate + Ubiquinol-8  (cytosol)

6. Orotidine-5'-phosphate:diphosphate phospho-alpha-D-ribosyl-transferase (rxn01362_c0), EC 2.4.2.10
   PRPP + Orotate -> H+ + PPi + Orotidylic acid  (cytosol)
   Genes: CP012938_1_3774

7. orotidine-5'-phosphate carboxy-lyase (UMP-forming) (rxn00710_c0), EC 4.1.1.23
   H+ + Orotidylic acid -> CO2 + UMP  (cytosol)
   Genes: CP012938_1_4416

8. 5-fluorouridine monophosphate:diphosphate phospho-alpha-D-ribosyl-transferase (rxn11759_c0), EC 2.4.2.10
   PRPP + 5-FU -> PPi + 5-Fluorouridine monophosphate  (cytosol)
   Genes: CP012938_1_3774